AGORA2 Enterococcus faecalis B 4 111: Squalene and cholesterol synthesis
Organism: Enterococcus faecalis B 4 111
5 reactions and 5 genes.

1. Hydroxymethylglutaryl CoA synthase, EC 2.3.3.10
   Coenzyme A + proton + Hydroxymethylglutaryl-CoA <=> Acetoacetyl-CoA + Acetyl-CoA + Water  (cytosol)
   Genes: WOA_RS11515

2. Mevalonate Kinase (ATP) Cytosol
   ATP + (R)-mevalonate => (R)-5-phosphonatomevalonate(3-) + ADP + proton  (cytosol)
   Genes: WOA_RS08890

3. Phosphomevalonate Kinase, Cytosol
   (R)-5-phosphonatomevalonate(3-) + ATP => (R)-5-Diphosphomevalonate + ADP  (cytosol)
   Genes: WOA_RS08880

4. Diphosphomevalonate Decarboxylase, Cytosol
   (R)-5-Diphosphomevalonate + ATP => ADP + Carbon dioxide + Isopentenyl diphosphate + hydrogenphosphate  (cytosol)
   Genes: WOA_RS08885

5. Isopentenyl-Diphosphate D-Isomerase, EC 5.3.3.2
   Isopentenyl diphosphate <=> Dimethylallyl diphosphate  (cytosol)
   Genes: WOA_RS08875

Genes: WOA_RS08885, WOA_RS11515, WOA_RS08875, WOA_RS08890, WOA_RS08880